One subsystem of Path2Models BMID000000142340, a genome-scale metabolic model of Chlamydia trachomatis A/5291: 4 reactions and 5 genes.
The model assigns no subsystems; reactions are grouped by the KEGG pathway of their KEGG reaction, so a group may be only a fragment of its pathway. Arrows are two-way because the pipeline did not curate directions.

reaction | equation | compartment | EC | gene rule | PMID
6-phospho-D-gluconate:NADP+ 2-oxidoreductase (decarboxylating) | CO(2) + D-ribulose 5-phosphate(2-) + NADPH <=> 6-phosphonatooxy-D-gluconate + NADP(+) | intracellular | 1.1.1.-, 1.1.1.44 | A5291_00067 or MetaCyc_GJU4_67_MONOMER | -
D-glucose-6-phosphate:NADP+ 1-oxidoreductase | H(+) + 6-O-phosphono-D-glucono-1,5-lactone + NADPH <=> NADP(+) + beta-D-glucose 6-phosphate(2-) | intracellular | 1.1.1.49 | A5291_00197 or MetaCyc_GJU4_194_MONOMER | -
L-cysteinylglycine dipeptidase | H2O + L-cysteinylglycine <=> glycine + L-cysteine zwitterion | intracellular | 3.4.11.1, 3.4.11.2, 3.4.11.23, 3.4.13.-, 3.4.13.18, 3.4.13.3 | A5291_00047 | -
R04951 | H2O + R-S-Cysteinylglycine <=> S-alkyl-L-cysteine + glycine | intracellular | 3.4.11.1, 3.4.11.2, 3.4.11.23, 3.4.13.- | A5291_00047 | -

Subsystem: Glutathione metabolism